PWY-6151-GS in an organism or community that the file does not name
Subsystem of GCA_010669225.1 (dienerlab/2026_strain_course), a genome-scale metabolic model of an organism or community that the file does not name. It holds 4 reactions and 2 genes.

1. 5-Methyltetrahydropteroyltri-L-glutamate:L-homocysteine S-methyltransferase (rxn03052_c0), EC 2.1.1.14
   Homocysteine + 5-Methyltetrahydropteroyltri-L-glutamate => L-Methionine + Tetrahydropteroyltri-L-glutamate  (cytosol)

2. ATP:L-methionine S-adenosyltransferase (rxn00126_c0), EC 2.5.1.6
   H2O + ATP + L-Methionine => PPi + Phosphate + H+ + S-Adenosyl-L-methionine  (cytosol)
   Genes: CP048627_1_1015

3. 5-methyltetrahydropteroyltri-L-glutamate:L-selenohomocysteine Se-methyltransferase (rxn16206_c0), EC 2.1.1.13
   5-Methyltetrahydropteroyltri-L-glutamate + Selenohomocysteine <=> Tetrahydropteroyltri-L-glutamate + Selenomethionine  (cytosol)
   Genes: CP048627_1_2436

4. ATP:L-selenomethione S-adenosyltransferase (rxn03264_c0), EC 2.5.1.6
   H2O + ATP + Selenomethionine => PPi + Phosphate + H+ + Se-Adenosylselenomethionine  (cytosol)
   Genes: CP048627_1_1015